One subsystem of Path2Models BMID000000141132, a genome-scale metabolic model of Acidithiobacillus ferrivorans SS3: 5 reactions and 4 genes.
The model assigns no subsystems; reactions are grouped by the KEGG pathway of their KEGG reaction, so a group may be only a fragment of its pathway. Arrows are two-way because the pipeline did not curate directions.

- 2 Farnesyl diphosphate ⇌ diphosphate(3-) + presqualene diphosphate in the intracellular. farnesyl-diphosphate:farnesyl-diphosphate farnesyltransferase (EC 2.5.1.-, 2.5.1.103, 2.5.1.21, 2.5.1.96), encoded by Acife_1269 or MetaCyc_GH39_1283_MONOMER. KEGG R00702.
- H(+) + presqualene diphosphate + NADPH ⇌ diphosphate(3-) + squalene + NADP(+) in the intracellular. presqualene-diphosphate diphosphate-lyase (reducing, squalene-forming) (EC 1.3.1.-, 1.3.1.96, 2.5.1.21), encoded by Acife_1269 or MetaCyc_GH39_1283_MONOMER. KEGG R02872.
- H(+) + squalene + dioxygen + NADPH ⇌ (S)-2,3-epoxysqualene + H2O + NADP(+) in the intracellular. squalene,NADPH:oxygen oxidoreductase (2,3-epoxidizing) (EC 1.14.13.132, 1.14.99.7), no gene assigned. KEGG R02874.
- squalene ⇌ hop-22(29)-ene in the intracellular. squalene mutase (cyclizing) (EC 5.4.99.17), encoded by Acife_1270 or MetaCyc_GH39_1284_MONOMER. KEGG R07322.
- H2O + squalene ⇌ hopan-22-ol in the intracellular. squalene mutase (cyclizing) (EC 4.2.1.129, 5.4.99.17), encoded by Acife_1270. KEGG R07323.

Genes: Acife_1269, MetaCyc_GH39_1283_MONOMER, Acife_1270, MetaCyc_GH39_1284_MONOMER

Subsystem: Sesquiterpenoid and triterpenoid biosynthesis